One subsystem of AGORA2 Helicobacter pylori Hp P 11, a genome-scale metabolic model of Helicobacter pylori Hp P 11, version 2.01: 5 reactions and 8 genes.
Reactions are grouped by the subsystem they have in other AGORA2 strains.

reaction | equation | compartment | EC | gene rule | PMID
S-Alkyl-L-cysteine S-oxide alkyl-sulfenate-lyase | S-Alkyl-L-cysteine S-oxide ⇌ 2-aminoacrylic acid + Alkyl sulfenate | cytoplasm | - | WP_001242848.1 | -
thiol-containing-reductant:hydroperoxide oxidoreductase | 2 Aryl thiol + Hydroperoxide ⇌ H2O + alcohol + Oxidized thiol-containing reductant (R-S-S-R) | cytoplasm | - | WP_000961643.1 or WP_000412982.1 | -
2-mercaptoethanesulfonate,acetoacetate:NADP+ oxidoreductase | Acetoacetate + Coenzyme M + NADP+ ⇌ CO2 + NADPH + 2-(2-Oxopropylthio)ethanesulfonate | cytoplasm | - | WP_000564377.1 | -
Thioredoxin reductase (EC 1.8.1.9) | H+ + NADPH + Oxidized thioredoxin ⇌ NADP+ + Reduced thioredoxin | cytoplasm | 1.8.1.9 | AYS06_RS05440 | -
Thiosulfate thiol sulfurtransferase | 2 Reduced glutathione + thiosulfate(2-) ⇌ Oxidized glutathione + Hydrogen sulfide + Sulfite | cytoplasm | - | AYS06_RS01320 or AYS06_RS02585 or WP_001201075.1 | -

Genes: WP_001242848.1, WP_000961643.1, WP_000412982.1, WP_000564377.1, AYS06_RS05440, AYS06_RS01320, AYS06_RS02585, WP_001201075.1

Subsystem: Sulfur metabolism